Cardiolipin Biosynthesis CL(14:0/18:0/16:1(9Z)/18:0) (SMP0200544)

Organism: Homo sapiens
Category: Metabolite Pathway / Metabolic

Reactions among these elements:
1. Dihydroxyacetone phosphate + NADH => Glycerol 3-phosphate + NAD; enzyme: Glycerol-3-phosphate dehydrogenase [NAD(+)], cytoplasmic (GPD1)
2. CDP-DG(14:0/18:0) + Glycerol 3-phosphate => PGP(14:0/18:0) + Cytidine monophosphate; enzyme: CDP-diacylglycerol--glycerol-3-phosphate 3-phosphatidyltransferase, mitochondrial
3. Tetradecanoyl-CoA  + Glycerol 3-phosphate => Coenzyme A + LysoPA(14:0/0:0); enzyme: Glycerol-3-phosphate acyltransferase (GPAM), glycerol-3-phosphate acyltransferase
4. LysoPA(14:0/0:0) + Stearoyl-CoA => Coenzyme A + PA(14:0/18:0); enzyme: 1-Acyl-sn-glycerol-3-phosphate acyltransferase epsilon

Proteins:
Glycerol-3-phosphate dehydrogenase [NAD(+)], cytoplasmic (GPD1, P21695); 1-Acyl-sn-glycerol-3-phosphate acyltransferase epsilon (AGPAT5, Q9NUQ2); Phosphatidate cytidylyltransferase 2 (CDS2, O95674); CDP-diacylglycerol--glycerol-3-phosphate 3-phosphatidyltransferase, mitochondrial (PGS1, Q32NB8); Phosphatidylglycerophosphatase and protein-tyrosine phosphatase 1 (PTPMT1, Q8WUK0); Cardiolipin synthase (CRLS1, Q9UJA2); Glycerol-3-phosphate acyltransferase

Genes in the diagram:
GPAM

Metabolites:
CDP-DG(14:0/18:0); CDP-DG(16:1(9Z)/18:0); Coenzyme A; Cytidine monophosphate; Cytidine triphosphate; Dihydroxyacetone phosphate; Glycerol 3-phosphate; Hydrogen Ion; LysoPA(14:0/0:0); NAD; NADH; PA(14:0/18:0); PG(16:0/16:0); PGP(14:0/18:0); Phosphate; Pyrophosphate; Stearoyl-CoA; Tetradecanoyl-CoA ; Water

Description:
Cardiolipin (CL) is an important component of the inner mitochondrial membrane where it constitutes about 20% of the total lipid composition. It is essential for the optimal function of numerous enzymes that are involved in mitochondrial energy metabolism (Wikipedia). Cardiolipin biosynthesis occurs mainly in the mitochondria, but there also exists an alternative synthesis route for CDP-diacylglycerol that takes place in the endoplasmic reticulum. This second route may supplement this pathway. All membrane-localized enzymes are coloured dark green in the image. First, dihydroxyacetone phosphate (or glycerone phosphate) from glycolysis is used by the cytosolic enzyme glycerol-3-phosphate dehydrogenase [NAD(+)] to synthesize sn-glycerol 3-phosphate. Second, the mitochondrial outer membrane enzyme glycerol-3-phosphate acyltransferase esterifies an acyl-group to the sn-1 position of sn-glycerol 3-phosphate to form 1-acyl-sn-glycerol 3-phosphate (lysophosphatidic acid or LPA). Third, the enzyme 1-acyl-sn-glycerol-3-phosphate acyltransferase converts LPA into phosphatidic acid (PA or 1,2-diacyl-sn-glycerol 3-phosphate) by esterifying an acyl-group to the sn-2 position of the glycerol backbone. PA is then transferred to the inner mitochondrial membrane to continue cardiolipin synthesis. Fourth, magnesium-dependent phosphatidate cytidylyltransferase catalyzes the conversion of PA into CDP-diacylglycerol. Fifth, CDP-diacylglycerol--glycerol-3-phosphate 3-phosphatidyltransferase synthesizes phosphatidylglycerophosphate (PGP). Sixth, phosphatidylglycerophosphatase and protein-tyrosine phosphatase dephosphorylates PGP to form phosphatidylglycerol (PG). Last, cardiolipin synthase catalyzes the synthesis of cardiolipin by transferring a phosphatidyl group from a second CDP-diacylglycerol to PG. It requires a divalent metal cation cofactor.

References:
PMID 16678169, PMID 21173190, PMID 22409430, PMID 16460752, PMID 24549054, PMID 7772607, PMID 14702039, PMID 17974005